One subsystem of AGORA2 Sarcina nov ERR2221241, a genome-scale metabolic model of Sarcina nov ERR2221241, version 2.01: 8 reactions and 6 genes.

1. acyl-carrier protein synthase, EC 2.7.8.7
   apoprotein + CoA → acyl carrier protein + H+ + adenosine 3,5-bismonophosphate(4-)  (cytosol)
   Genes: ERR2221241.contigs.RAST.CDS.839

2. 2 dehydropantoate 2 reductase, EC 1.1.1.169
   2-Dehydropantoate + H+ + NADPH ⇌ NADP+ + (R)-Pantoate  (cytosol)
   Genes: ERR2221241.contigs.RAST.CDS.1639

3. Pantothenate Kinase, EC 2.7.1.33
   ATP + (R)-Pantothenate → D-4-Phosphopantothenate + ADP + H+  (cytosol)
   Genes: ERR2221241.contigs.RAST.CDS.43

4. Phosphopantothenate-Cysteine Ligase, EC 6.3.2.-, 6.3.2.5
   D-4-Phosphopantothenate + ATP + L-cysteine → N-((R)-4-Phosphopantothenoyl)-L-cysteine + AMP + H+ + Diphosphate  (cytosol)
   Genes: ERR2221241.contigs.RAST.CDS.2425

5. Phosphopantothenoylcysteine Decarboxylase, EC 4.1.1.36
   N-((R)-4-Phosphopantothenoyl)-L-cysteine + H+ → CO2 + Pantetheine 4-phosphate  (cytosol)
   Genes: ERR2221241.contigs.RAST.CDS.2425 and ERR2221241.contigs.RAST.CDS.2425

6. Phosphopantetheine Adenylyltransferase (Ec 2.7.7.3)
   ATP + H+ + Pantetheine 4-phosphate → Dephospho-CoA + Diphosphate  (cytosol)
   Genes: ERR2221241.contigs.RAST.CDS.2408

7. Dephospho Coenzyme A Kinase, EC 2.7.1.24
   ATP + Dephospho-CoA → ADP + CoA + H+  (cytosol)
   Genes: ERR2221241.contigs.RAST.CDS.2681

8. (R)-4-Phosphopantothenate:L-Cysteine Ligase Ec:6.3.2.5
   D-4-Phosphopantothenate + CTP + L-cysteine → N-((R)-4-Phosphopantothenoyl)-L-cysteine + CMP + H+ + Diphosphate  (cytosol)
   Genes: ERR2221241.contigs.RAST.CDS.2425

Subsystem: CoA synthesis